oleate beta-oxidation in an organism or community that the file does not name
Subsystem of UTI89 (AuReMe/MeneVal), a genome-scale metabolic model of an organism or community that the file does not name. It holds 34 reactions and 18 genes.

1. putative enzyme
   (S)-3-hydroxybutanoyl-CoA + NAD+ <=> acetoacetyl-CoA + NADH + H+  (cytosol)
   Genes: (UTI89_C2625) or (UTI89_C4431) or (UTI89_C2220)

2. acetyl-CoA acetyltransferase
   2 acetyl-CoA <=> coenzyme A + acetoacetyl-CoA  (cytosol)
   Genes: (UTI89_C4430) or (UTI89_C3247) or (UTI89_C2626) or (UTI89_C2506)

3. (S)-3-hydroxybutanoyl-CoA dehydrogenase
   (S)-3-hydroxybutanoyl-CoA <=> H2O + crotonyl-CoA  (cytosol)
   Genes: (UTI89_C2625) or (UTI89_C4622)

4. long chain fatty acid CoA-ligase
   oleate + coenzyme A + ATP => oleoyl-CoA + AMP + diphosphate  (cytosol)
   Genes: (UTI89_C1999) or (UTI89_C2907)

5. putative acyl-CoA dehydrogenase
   oleoyl-CoA + an oxidized electron-transfer flavoprotein + H+ => (2E,9Z)-octadecenoyl-CoA + a reduced electron-transfer flavoprotein  (cytosol)
   Genes: (UTI89_C0261) or (UTI89_C1887) or (UTI89_C4787) or (UTI89_C2218)

6. putative crotonase
   (2E,9Z)-octadecenoyl-CoA + H2O => (S)-3-hydroxy-(9Z)-octadecenoyl-CoA  (cytosol)
   Genes: (UTI89_C4431) or (UTI89_C2625) or (UTI89_C4811) or (UTI89_C4622)

7. putative enzyme
   NAD+ + (S)-3-hydroxy-(9Z)-octadecenoyl-CoA => NADH + H+ + 3-oxo-(9Z)-octadecenoyl-CoA  (cytosol)
   Genes: (UTI89_C4431) or (UTI89_C2625) or (UTI89_C2220)

8. acetyl-CoA acetyltransferase
   3-oxo-(9Z)-octadecenoyl-CoA + coenzyme A => (7Z)-hexadecenoyl-CoA + acetyl-CoA  (cytosol)
   Genes: (UTI89_C4430) or (UTI89_C2626) or (UTI89_C2506)

9. acetyl-CoA acetyltransferase
   butanoyl-CoA + acetyl-CoA <=> 3-oxohexanoyl-CoA + coenzyme A  (cytosol)
   Genes: (UTI89_C4430) or (UTI89_C2506) or (UTI89_C2626) or (UTI89_C3247)

10. putative enzyme
   (S)-3-hydroxyhexanoyl-CoA + NAD+ <=> 3-oxohexanoyl-CoA + NADH + H+  (cytosol)
   Genes: (UTI89_C2625) or (UTI89_C4431) or (UTI89_C2220)

11. putative acyl-CoA dehydrogenase
   (7Z)-hexadecenoyl-CoA + an oxidized electron-transfer flavoprotein + H+ => (2E,7Z)-hexadecenoyl-CoA + a reduced electron-transfer flavoprotein  (cytosol)
   Genes: (UTI89_C0261) or (UTI89_C1887) or (UTI89_C4787) or (UTI89_C2218)

12. putative crotonase
   (2E,7Z)-hexadecenoyl-CoA + H2O => (S)-3-hydroxy-(7Z)-hexadecenoyl-CoA  (cytosol)
   Genes: (UTI89_C4431) or (UTI89_C2625) or (UTI89_C4811) or (UTI89_C4622)

13. putative enzyme
   (S)-3-hydroxy-(7Z)-hexadecenoyl-CoA + NAD+ => 3-oxo-(7Z)-hexadecenoyl-CoA + NADH + H+  (cytosol)
   Genes: (UTI89_C4431) or (UTI89_C2625) or (UTI89_C2220)

14. acetyl-CoA acetyltransferase
   3-oxo-(7Z)-hexadecenoyl-CoA + coenzyme A => (5Z)-tetradecenoyl-CoA + acetyl-CoA  (cytosol)
   Genes: (UTI89_C4430) or (UTI89_C2626) or (UTI89_C2506)

15. putative acyl-CoA dehydrogenase
   (5Z)-tetradecenoyl-CoA + an oxidized electron-transfer flavoprotein + H+ => (2E,5Z)-tetradecenoyl-CoA + a reduced electron-transfer flavoprotein  (cytosol)
   Genes: (UTI89_C0261) or (UTI89_C1887) or (UTI89_C4787) or (UTI89_C2218)

16. multifunctional protein; 3-hydroxyacyl-CoA dehydrogenase
   (2E,5Z)-tetradecenoyl-CoA <=> (3E,5Z)-tetradeca-3,5-dienoyl-CoA  (cytosol)
   Genes: (UTI89_C2625) or (UTI89_C4431)

17. Acyl-CoA thioesterase II
   (3E,5Z)-tetradeca-3,5-dienoyl-CoA + H2O => (3E,5Z)-tetradecadienoate + H+ + coenzyme A  (cytosol)
   Genes: (UTI89_C0480) or (UTI89_C1453) or (UTI89_C0732)

18. putative crotonase
   (2E,5Z)-tetradecenoyl-CoA + H2O => (S)-3-hydroxy-(5Z)-tetradecenoyl-CoA  (cytosol)
   Genes: (UTI89_C2625) or (UTI89_C4431) or (UTI89_C4811) or (UTI89_C4622)

19. putative enzyme
   (S)-3-hydroxy-(5Z)-tetradecenoyl-CoA + NAD+ => 3-oxo-(5Z)-tetradecenoyl-CoA + NADH + H+  (cytosol)
   Genes: (UTI89_C2625) or (UTI89_C4431) or (UTI89_C2220)

20. acetyl-CoA acetyltransferase
   3-oxo-(5Z)-tetradecenoyl-CoA + coenzyme A => (3Z)-dodec-3-enoyl-CoA + acetyl-CoA  (cytosol)
   Genes: (UTI89_C4430) or (UTI89_C2626) or (UTI89_C2506)

21. multifunctional protein; 3-hydroxyacyl-CoA dehydrogenase
   (3Z)-dodec-3-enoyl-CoA <=> (2E)-dodec-2-enoyl-CoA  (cytosol)
   Genes: (UTI89_C2625) or (UTI89_C4431)

22. putative crotonase
   (2E)-dodec-2-enoyl-CoA + H2O => (S)-3-hydroxydodecanoyl-CoA  (cytosol)
   Genes: (UTI89_C2625) or (UTI89_C4431) or (UTI89_C4811) or (UTI89_C4622)

23. putative enzyme
   (S)-3-hydroxydodecanoyl-CoA + NAD+ => 3-oxododecanoyl-CoA + NADH + H+  (cytosol)
   Genes: (UTI89_C2625) or (UTI89_C4431) or (UTI89_C2220)

24. decanoyl-CoA C-acyltransferase
   3-oxododecanoyl-CoA + coenzyme A => decanoyl-CoA + acetyl-CoA  (cytosol)
   Genes: (UTI89_C4430) or (UTI89_C2626) or (UTI89_C2506)

25. decanoyl-CoA dehydrogenase
   decanoyl-CoA + an oxidized electron-transfer flavoprotein + H+ => (2E)-dec-2-enoyl-CoA + a reduced electron-transfer flavoprotein  (cytosol)
   Genes: UTI89_C0261

26. putative crotonase
   (2E)-dec-2-enoyl-CoA + H2O => (S)-3-hydroxydecanoyl-CoA  (cytosol)
   Genes: (UTI89_C2625) or (UTI89_C4431) or (UTI89_C4811) or (UTI89_C4622)

27. putative enzyme
   (S)-3-hydroxydecanoyl-CoA + NAD+ => 3-oxodecanoyl-CoA + NADH + H+  (cytosol)
   Genes: (UTI89_C2625) or (UTI89_C4431) or (UTI89_C2220)

28. acetyl-CoA acetyltransferase
   3-oxodecanoyl-CoA + coenzyme A => octanoyl-CoA + acetyl-CoA  (cytosol)
   Genes: (UTI89_C4430) or (UTI89_C2626) or (UTI89_C2625) or (UTI89_C4431) or (UTI89_C2506)

29. RXN-14229
   octanoyl-CoA + an oxidized electron-transfer flavoprotein + H+ => (2E)-oct-2-enoyl-CoA + a reduced electron-transfer flavoprotein  (cytosol)
   Genes: UTI89_C0261

30. putative crotonase
   (2E)-oct-2-enoyl-CoA + H2O => (S)-3-hydroxyoctanoyl-CoA  (cytosol)
   Genes: (UTI89_C2625) or (UTI89_C4431) or (UTI89_C4811) or (UTI89_C4622)

31. putative enzyme
   (S)-3-hydroxyoctanoyl-CoA + NAD+ => 3-oxooctanoyl-CoA + NADH + H+  (cytosol)
   Genes: (UTI89_C4431) or (UTI89_C2625) or (UTI89_C2220)

32. hexanoyl-CoA C-acyltransferase
   coenzyme A + 3-oxooctanoyl-CoA => hexanoyl-CoA + acetyl-CoA  (cytosol)
   Genes: (UTI89_C4430) or (UTI89_C2626) or (UTI89_C2506)

33. hexanoyl-CoA dehydrogenase
   hexanoyl-CoA + H+ + an oxidized electron-transfer flavoprotein => (2E)-hexenoyl-CoA + a reduced electron-transfer flavoprotein  (cytosol)
   Genes: UTI89_C0261

34. putative crotonase
   (2E)-hexenoyl-CoA + H2O => (S)-3-hydroxyhexanoyl-CoA  (cytosol)
   Genes: (UTI89_C2625) or (UTI89_C4431) or (UTI89_C4811) or (UTI89_C4622)

Genes: UTI89_C4430, UTI89_C3247, UTI89_C2626, UTI89_C2506, UTI89_C2625, UTI89_C4431, UTI89_C2220, UTI89_C4622, UTI89_C4811, UTI89_C0261, UTI89_C1887, UTI89_C4787, UTI89_C2218, UTI89_C1999, UTI89_C2907, UTI89_C0480, UTI89_C1453, UTI89_C0732